Oxidative Phosphorylation in an organism or community that the file does not name
Subsystem of iEhep (maureencarey/paradigm), a genome-scale metabolic model of an organism or community that the file does not name. It holds 8 reactions.
The model file names no subsystems; reactions are grouped by the subsystem or pathway that their identifiers have in BiGG, VMH, KEGG or MetaCyc, so a group may be only a fragment of its pathway.

1. Thioredoxin reductase (NADPH) (TRDR), EC 1.8.1.9, 1.6.4.5
   H+ + NADPH + Oxidized thioredoxin → NADP+ + Reduced thioredoxin  (cytoplasm)

2. Glycerol-3-phosphate dehydrogenase (menaquinone-8) (G3PD6)
   Glycerol 3-phosphate + Menaquinone 8 → Dihydroxyacetone phosphate + Menaquinol 8  (cytoplasm)

3. Glycerol-3-phosphate dehydrogenase (ubiquinone-8) (G3PD5)
   Glycerol 3-phosphate + Ubiquinone-8 → Dihydroxyacetone phosphate + Ubiquinol-8  (cytoplasm)

4. Calcium transport via ABC system (CA2abc), EC 3.6.3.8
   ATP [cytoplasm] + Calcium [extracellular] + H2O [cytoplasm] → ADP [cytoplasm] + Calcium [cytoplasm] + H+ [cytoplasm] + Phosphate [cytoplasm]

5. Glycerol-3-phosphate dehydrogenase (demethylmenaquinone-8) (G3PD7), EC 1.1.99.5
   2-Demethylmenaquinone 8 + Glycerol 3-phosphate → 2-Demethylmenaquinol 8 + Dihydroxyacetone phosphate  (cytoplasm)

6. ATP synthase (four protons for one ATP) (ATPS4r), EC 3.6.3.14
   ADP [cytoplasm] + 4 H+ [extracellular] + Phosphate [cytoplasm] → ATP [cytoplasm] + H2O [cytoplasm] + 3 H+ [cytoplasm]

7. Inorganic diphosphatase (IDPhc), EC 3.6.1.1
   H2O + Diphosphate → 2 Phosphate  (cytoplasm)

8. Inorganic pyrophosphatase (IDPmc), EC 3.6.1.1
   H2O + Diphosphate → 2 Phosphate  (cytoplasm)